Fructose and mannose metabolism in Enterococcus faecalis SS 7
Subsystem of AGORA2 Enterococcus faecalis SS 7, a genome-scale metabolic model of Enterococcus faecalis SS 7, version 2.01. It holds 10 reactions and 8 genes.

1. D-Fructose 1-Phosphate D-Glyceraldehyde-3-Phosphate-Lyase, EC 4.1.2.13
   D-Fructose 1-phosphate ⇌ Dihydroxyacetone phosphate + D-Glyceraldehyde  (cytosol)
   Genes: WO3_RS08990
   Rhea 30854; KEGG R02568; MetaNetX MNXR99460

2. Rhamnulose-1-phosphate aldolase, EC 4.1.2.19
   L-Rhamnulose 1-phosphate ⇌ Dihydroxyacetone phosphate + (S)-lactaldehyde  (cytosol)
   Genes: WO3_RS05420
   MetaNetX MNXR84117

3. Hexokinase (D-Mannose:ATP), EC 2.7.1.1, 2.7.1.7
   ATP + D-Mannose → ADP + H+ + D-Mannose 6-phosphate  (cytosol)
   Rhea 11031; KEGG R01326; MetaNetX MNXR95795

4. Mannose-6-Phosphate Isomerase, EC 5.3.1.8
   D-Mannose 6-phosphate ⇌ D-Fructose 6-phosphate  (cytosol)
   Genes: WO3_RS14425
   KEGG R01819; MetaNetX MNXR101382

5. mannitol-1-phosphate 5-dehydrogenase, EC 1.1.1.17
   D-Mannitol 1-phosphate + NAD+ ⇌ D-Fructose 6-phosphate + H+ + NADH  (cytosol)
   Genes: WO3_RS05310
   MetaNetX MNXR83262

6. sorbitol-6-phosphate dehydrogenase, EC 1.1.1.140
   NAD+ + D-Sorbitol 6-phosphate ⇌ D-Fructose 6-phosphate + H+ + NADH  (cytosol)
   Genes: WO3_RS03665
   MetaNetX MNXR84172

7. Phosphomannomutase, EC 5.4.2.8
   D-Mannose 1-phosphate ⇌ D-Mannose 6-phosphate  (cytosol)
   Genes: WO3_RS13805
   Rhea 11143; KEGG R01818; MetaNetX MNXR101729

8. Hexokinase (D-Fructose:ATP), EC 2.7.1.1, 2.7.1.4
   ATP + D-Fructose → ADP + D-Fructose 6-phosphate + H+  (cytosol)
   KEGG R00867; MetaNetX MNXR100614

9. L-rhamnose isomerase, EC 5.3.1.14
   L-Rhamnose ⇌ L-Rhamnulose  (cytosol)
   Genes: WO3_RS05415
   MetaNetX MNXR4630

10. rhamnulokinase, EC 2.7.1.5
   ATP + L-Rhamnulose → ADP + H+ + L-Rhamnulose 1-phosphate  (cytosol)
   Genes: WO3_RS05410
   MetaNetX MNXR4631